A KEGG organism pathway
Organism: Pseudarthrobacter sp. Fe7 (Prokaryotes > Bacteria > Actinomycetota > Pseudarthrobacter)
Projected from a reference pathway through KEGG orthologs, so not all of it need apply to this organism.
Only part of this genome's gene assignments is listed here.

Reactions:
* Sulfate => Adenylyl sulfate. ATP + Sulfate <=> Diphosphate + Adenylyl sulfate (R00529, EC 2.7.7.4). Catalysed by sulfate adenylyltransferase subunit 2: cysD (NG819_08645).

The pathway described above: Sulfur cycle - Pseudarthrobacter sp. Fe7
KEGG pathway psfe01320
Class: Pathway map

Sulfur is one of the six most common chemical elements CHNOPS that constitute living organisms. This map shows a biogeochemical cycle of sulfur compounds and how different microorganisms are responsible for chemical transformations under different environments including atmospheric, hydrospheric and lithospheric environments. Details of chemical reactions and responsible enzymes are shown in map00920 for Sulfur metabolism. Here chemical transformations are represented by KEGG modules, including sulfur reduction from elemental sulfur to hydrogen sulfide by sulfur-reducing bacteria and archaea, sulfide oxidation from hydrogen sulfide to elemental sulfur by sulfur-oxidizing phototrophs, sulfur oxidataion from thiosulfate to sulfate by sulfur-oxidizing chemotrophs, dissimilatory sulfate reduction by sulfate-reducing bacteria and archaea, and assimilatory sulfate reduction by both prokaryotes and eukaryotes excluding animals.
